One subsystem of SRR22360815_bin.4 (ParkinsonLab/Chicken_microbiome), a genome-scale metabolic model of an organism or community that the file does not name: 5 reactions and 1 gene.

reaction | equation | compartment | EC | gene rule | PMID
GTP 7,8-8,9-dihydrolase | H2O + GTP -> 2 H+ + Formate + 7,8-Dihydroneopterin 3'-triphosphate | cytosol | 3.5.4.16 | k141_112088_10849_11418 | -
formamidopyrimidine nucleoside triphosphate amidohydrolase | H2O + Formamidopyrimidine nucleoside triphosphate <-> H+ + Formate + 2,5-Diaminopyrimidine nucleoside triphosphate | cytosol | 3.5.4.16 | k141_112088_10849_11418 | -
2,5-Diaminopyrimidine nucleoside triphosphate mutase | 2,5-Diaminopyrimidine nucleoside triphosphate <-> 2,5-Diamino-6-(5'-triphosphoryl-3',4'-trihydroxy-2'-oxopentyl)- amino-4-oxopyrimidine | cytosol | 3.5.4.16 | k141_112088_10849_11418 | -
2-Amino-4-hydroxy-6-(erythro-1,2,3-trihydroxypropyl) dihydropteridine triphosphate hydrolase | 2,5-Diamino-6-(5'-triphosphoryl-3',4'-trihydroxy-2'-oxopentyl)- amino-4-oxopyrimidine -> H2O + 7,8-Dihydroneopterin 3'-triphosphate | cytosol | 3.5.4.16 | k141_112088_10849_11418 | -
GTP 8,9-hydrolase | H2O + GTP -> H+ + Formamidopyrimidine nucleoside triphosphate | cytosol | 3.5.4.16 | k141_112088_10849_11418 | -

Subsystem: tetrahydromonapterin biosynthesis